Reactions with no subsystem in an organism or community that the file does not name (part 7 of 8)
Subsystem of Community_model_SEED_model (cshenry/fba_tools), a genome-scale metabolic model of an organism or community that the file does not name. It holds 834 reactions and 765 genes.

607. 4 methyl 3 oxo hexanoyl ACP NADP plus oxidoreductase c2 (rxn05360_c2), EC 1.1.1.0
   NADPH + H+ + 4-methyl-3-oxo-hexanoyl-ACP <-> NADP + 4-methyl-3-hydroxy-hexanoyl-ACP  (cytosol_2)
   Genes: CCESR16_IDBA.bin.001.genome.CDS.313 or CCESR16_IDBA.bin.001.genome.CDS.1888 or CCESR16_IDBA.bin.001.genome.CDS.1705 or CCESR16_IDBA.bin.001.genome.CDS.764 or CCESR16_IDBA.bin.001.genome.CDS.4033 or CCESR16_IDBA.bin.001.genome.CDS.912 or CCESR16_IDBA.bin.001.genome.CDS.2959 or CCESR16_IDBA.bin.001.genome.CDS.1301 or CCESR16_IDBA.bin.001.genome.CDS.6533 or CCESR16_IDBA.bin.001.genome.CDS.5582 or CCESR16_IDBA.bin.001.genome.CDS.1305 or CCESR16_IDBA.bin.001.genome.CDS.5773 or CCESR16_IDBA.bin.001.genome.CDS.6528 or CCESR16_IDBA.bin.001.genome.CDS.3630 or CCESR16_IDBA.bin.001.genome.CDS.1280 or CCESR16_IDBA.bin.001.genome.CDS.2998 or CCESR16_IDBA.bin.001.genome.CDS.841 or CCESR16_IDBA.bin.001.genome.CDS.3888 or CCESR16_IDBA.bin.001.genome.CDS.3590 or CCESR16_IDBA.bin.001.genome.CDS.6529 or CCESR16_IDBA.bin.001.genome.CDS.4367 or CCESR16_IDBA.bin.001.genome.CDS.5997 or CCESR16_IDBA.bin.001.genome.CDS.6416 or CCESR16_IDBA.bin.001.genome.CDS.2488 or CCESR16_IDBA.bin.001.genome.CDS.1111

608. 4 methyl 3 hydroxy hexanoyl ACP hydro lyase c2 (rxn05361_c2), EC 4.2.1.0
   4-methyl-3-hydroxy-hexanoyl-ACP -> H2O + 4-methyl-trans-hex-2-enoyl-ACP  (cytosol_2)
   Genes: unknown gene

609. 4 methyl trans hex 2 enoyl ACP NADP plus oxidoreductase A specific c2 (rxn05362_c2), EC 1.3.1.0
   NADPH + H+ + 4-methyl-trans-hex-2-enoyl-ACP -> NADP + 4-methyl-hexanoyl-ACP  (cytosol_2)
   Genes: CCESR16_IDBA.bin.001.genome.CDS.4895

610. 4 methyl trans hex 2 enoyl ACP NAD plus oxidoreductase A specific c2 (rxn05433_c2), EC 1.3.1.0
   NADH + H+ + 4-methyl-trans-hex-2-enoyl-ACP -> NAD + 4-methyl-hexanoyl-ACP  (cytosol_2)
   Genes: CCESR16_IDBA.bin.001.genome.CDS.4427

611. anteisoheptadecanoyl lipoteichoic acid synthesis n24 linked N acetylglucosamine substituted c2 (rxn10311_c2), EC 2.7.8.-
   24 UDP-N-acetylglucosamine + Anteisoheptadecanoyllipoteichoic acid (n=24), linked, unsubstituted <-> 24 UDP + Anteisoheptadecanoyllipoteichoic acid (n=24), linked, N-acetyl-D-glucosamine  (cytosol_2)
   Genes: CCESR16_IDBA.bin.001.genome.CDS.3686

612. carbamate hydro lyase c2 (rxn05063_c2), EC 4.2.1.104
   H2O + Cyanate -> Carbamate  (cytosol_2)
   Genes: CCESR16_IDBA.bin.001.genome.CDS.3503

613. DNA replication c2 (rxn13783_c2)
   -> DNA replication  (cytosol_2)
   Genes: (CCESR16_IDBA.bin.001.genome.CDS.6032 or CCESR16_IDBA.bin.001.genome.CDS.1991) and CCESR16_IDBA.bin.001.genome.CDS.1618 and CCESR16_IDBA.bin.001.genome.CDS.3296 and CCESR16_IDBA.bin.001.genome.CDS.263 and CCESR16_IDBA.bin.001.genome.CDS.358 and unknown gene and CCESR16_IDBA.bin.001.genome.CDS.5868 and CCESR16_IDBA.bin.001.genome.CDS.1989 and CCESR16_IDBA.bin.001.genome.CDS.1748 and CCESR16_IDBA.bin.001.genome.CDS.1990 and CCESR16_IDBA.bin.001.genome.CDS.1596 and CCESR16_IDBA.bin.001.genome.CDS.5726 and unknown gene and CCESR16_IDBA.bin.001.genome.CDS.1750 and unknown gene and CCESR16_IDBA.bin.001.genome.CDS.2647 and (CCESR16_IDBA.bin.001.genome.CDS.5975 or CCESR16_IDBA.bin.001.genome.CDS.1164) and unknown gene and CCESR16_IDBA.bin.001.genome.CDS.4011 and unknown gene and CCESR16_IDBA.bin.001.genome.CDS.5555 and (CCESR16_IDBA.bin.001.genome.CDS.4487 or CCESR16_IDBA.bin.001.genome.CDS.2387 or CCESR16_IDBA.bin.001.genome.CDS.1386 or CCESR16_IDBA.bin.001.genome.CDS.6510) and CCESR16_IDBA.bin.001.genome.CDS.5558

614. ATP guanidinoethyyl methyl phosphate phosphotransferase c2 (rxn03046_c2), EC 2.7.3.7
   ATP + Guanidinoethyl methyl phosphate <-> ADP + H+ + N'-Phosphoguanidinoethyl methyl phosphate  (cytosol_2)
   Genes: CCESR16_IDBA.bin.001.genome.CDS.335

615. Sulfate adenyltransferase c2 (rxn09240_c2)
   H2O + ATP + GTP + Sulfate <-> Phosphate + PPi + GDP + H+ + APS  (cytosol_2)
   Genes: (CCESR16_IDBA.bin.001.genome.CDS.779 or CCESR16_IDBA.bin.001.genome.CDS.3178) and CCESR16_IDBA.bin.001.genome.CDS.3179

616. AMP sulfite thioredoxin disulfide oxidoreductaseadenosine 5 phosphosulfate forming c2 (rxn05256_c2), EC 1.8.4.10
   APS + trdrd -> AMP + H+ + Sulfite + trdox  (cytosol_2)
   Genes: CCESR16_IDBA.bin.001.genome.CDS.3180 and unknown gene

617. peptide methionine thioredoxin disulfide S oxidoreductase c2 (rxn07438_c2), EC 1.8.4.12
   H2O + trdox + Peptide-L-methionine <-> trdrd + Peptide-L-methionine (R)-S-oxide  (cytosol_2)
   Genes: CCESR16_IDBA.bin.001.genome.CDS.898 or CCESR16_IDBA.bin.001.genome.CDS.1725

618. O3 acetyl L serine thiosulfate 2 amino 2 carboxyethyltransferase reducing L cysteine forming c2 (rxn05733_c2), EC 2.5.1.47, 2.5.1.49
   H2S2O3 + O-Acetyl-L-serine + trdrd -> Acetate + H+ + Sulfite + L-Cysteine + trdox  (cytosol_2)
   Genes: CCESR16_IDBA.bin.001.genome.CDS.3110

619. 2 Acetyl 1 alkyl sn glycerol acetylhydrolase c2 (rxn06567_c2), EC 3.1.1.71
   H2O + 1-Alkyl-2-acetyl-sn-glycerol <-> Acetate + H+ + 1-Alkyl-sn-glycerol  (cytosol_2)
   Genes: CCESR16_IDBA.bin.001.genome.CDS.4632

620. hydrogen peroxide reductase thioredoxin c2 (rxn09296_c2), EC 1.11.1.-
   H2O2 + trdrd -> 2 H2O + trdox  (cytosol_2)
   Genes: CCESR16_IDBA.bin.001.genome.CDS.350 or CCESR16_IDBA.bin.001.genome.CDS.33

621. O Succinylbenzoyl CoA 1 4 dihydroxy 2 naphthoate lyase c2 (rxn02898_c2), EC 4.1.3.36
   Succinylbenzoyl-CoA -> CoA + 1-4-Dihydroxy-2-naphthoate  (cytosol_2)
   Genes: CCESR16_IDBA.bin.001.genome.CDS.3329 or CCESR16_IDBA.bin.001.genome.CDS.2601 or CCESR16_IDBA.bin.001.genome.CDS.6524 or CCESR16_IDBA.bin.001.genome.CDS.5734 or CCESR16_IDBA.bin.001.genome.CDS.5733 or CCESR16_IDBA.bin.001.genome.CDS.3328

622. N Acyl D glucosamine 6 phosphate 2 epimerase c2 (rxn06240_c2), EC 5.1.3.9
   N-Acyl-D-mannosamine 6-phosphate <-> N-Acyl-D-glucosamine 6-phosphate  (cytosol_2)
   Genes: CCESR16_IDBA.bin.001.genome.CDS.2533

623. Deoxylimonate A ring lactonohydrolase c2 (rxn06488_c2), EC 3.1.1.46
   H2O + Deoxylimonate <-> H+ + Deoxylimononic acid D-ring-lactone  (cytosol_2)
   Genes: CCESR16_IDBA.bin.001.genome.CDS.960 or CCESR16_IDBA.bin.001.genome.CDS.4962 or CCESR16_IDBA.bin.001.genome.CDS.5168

624. succinate dehyrdogenase c2 (rxn10126_c2)
   FADH2 + Ubiquinone-8 -> FAD + H+ + Ubiquinol-8  (cytosol_2)
   Genes: (CCESR16_IDBA.bin.001.genome.CDS.2232 and CCESR16_IDBA.bin.001.genome.CDS.2231) or CCESR16_IDBA.bin.001.genome.CDS.2229 or CCESR16_IDBA.bin.001.genome.CDS.2230

625. rxn03463 (rxn03463_c2), EC 2.4.99.8
   CMP-N-acetylneuraminate + GT1a <-> CMP + H+ + GQ1  (cytosol_2)
   Genes: CCESR16_IDBA.bin.001.genome.CDS.5927

626. Acylneuraminyl hydrolase c2 (rxn03465_c2), EC 3.2.1.18
   Neu5Ac + GT1b <-> H2O + GQ1  (cytosol_2)
   Genes: CCESR16_IDBA.bin.001.genome.CDS.1353

627. Lactose galactohydrolase c2 (rxn00816_c2), EC 3.2.1.108, 3.2.1.23
   H2O + LACT <-> D-Glucose + Galactose  (cytosol_2)
   Genes: CCESR16_IDBA.bin.001.genome.CDS.4024 or CCESR16_IDBA.bin.001.genome.CDS.4024

628. D glucose aldose ketose isomerase c2 (rxn00223_c2), EC 5.3.1.5
   D-Glucose <-> D-Fructose  (cytosol_2)
   Genes: CCESR16_IDBA.bin.001.genome.CDS.4758

629. ATP D fructose 6 phosphotransferase c2 (rxn00547_c2), EC 2.7.1.1, 2.7.1.4
   ATP + D-Fructose <-> ADP + H+ + D-fructose-6-phosphate  (cytosol_2)
   Genes: CCESR16_IDBA.bin.001.genome.CDS.4769

630. ADP D fructose 6 phosphate 1 phosphotransferase c2 (rxn04043_c2), EC 2.7.1.146
   ADP + D-fructose-6-phosphate <-> AMP + 2 H+ + D-fructose-1,6-bisphosphate  (cytosol_2)
   Genes: CCESR16_IDBA.bin.001.genome.CDS.1538

631. D mannose 6 phosphate aldose ketose isomerase c2 (rxn00559_c2), EC 5.3.1.8
   D-mannose-6-phosphate <-> D-fructose-6-phosphate  (cytosol_2)
   Genes: CCESR16_IDBA.bin.001.genome.CDS.1302 or CCESR16_IDBA.bin.001.genome.CDS.3120

632. D glucose 6 phosphate aldose ketose isomerase c2 (rxn00558_c2), EC 5.3.1.9
   D-glucose-6-phosphate <-> D-fructose-6-phosphate  (cytosol_2)
   Genes: CCESR16_IDBA.bin.001.genome.CDS.4758

633. beta D fructose 2 6 bisphosphate 2 phosphohydrolase c2 (rxn00550_c2), EC 3.1.3.46
   H2O + D-Fructose 2,6-bisphosphate <-> Phosphate + 2 H+ + D-fructose-6-phosphate  (cytosol_2)
   Genes: CCESR16_IDBA.bin.001.genome.CDS.4724 or CCESR16_IDBA.bin.001.genome.CDS.2007

634. beta glucosidase methyl alpha D glucoside c2 (rxn09978_c2), EC 3.2.1.21
   H2O + alpha-Methyl-D-glucoside <-> D-Glucose + Methanol  (cytosol_2)
   Genes: CCESR16_IDBA.bin.001.genome.CDS.1353

635. beta glucosidase c2 (rxn09979_c2), EC 3.2.1.21
   H2O + beta-Methylglucoside <-> D-Glucose + Methanol  (cytosol_2)
   Genes: CCESR16_IDBA.bin.001.genome.CDS.1353

636. methanol hydrogen peroxide oxidoreductase c2 (rxn00427_c2), EC 1.11.1.21, 1.11.1.6, 1.11.1.7
   H2O2 + Methanol <-> 2 H2O + Formaldehyde  (cytosol_2)
   Genes: CCESR16_IDBA.bin.001.genome.CDS.2436 or CCESR16_IDBA.bin.001.genome.CDS.3689 or CCESR16_IDBA.bin.001.genome.CDS.2077 or CCESR16_IDBA.bin.001.genome.CDS.3393 or CCESR16_IDBA.bin.001.genome.CDS.1046 or CCESR16_IDBA.bin.001.genome.CDS.3877 or CCESR16_IDBA.bin.001.genome.CDS.4550 or CCESR16_IDBA.bin.001.genome.CDS.2719 or CCESR16_IDBA.bin.001.genome.CDS.5095

637. formaldehyde NAD plus oxidoreductase mycothiol formylating c2 (rxn03618_c2), EC 1.2.1.-, 1.2.1.66
   NAD + Formaldehyde + Mycothiol <-> NADH + H+ + S-Formylmycothiol  (cytosol_2)
   Genes: CCESR16_IDBA.bin.001.genome.CDS.3624

638. 2 dehydropantoate formaldehyde lyase 3 methyl 2 oxobutanoate forming c2 (rxn00905_c2), EC 2.1.2.11, 4.1.2.12
   2-Dehydropantoate <-> Formaldehyde + 3-Methyl-2-oxobutanoate  (cytosol_2)
   Genes: CCESR16_IDBA.bin.001.genome.CDS.1527

639. Gal beta1 3GalNAc beta1 4Gal beta1 4Glc beta1 1Cer galactohydrolase c2 (rxn03462_c2), EC 3.2.1.23
   H2O + GA1 <-> Galactose + GA2  (cytosol_2)
   Genes: CCESR16_IDBA.bin.001.genome.CDS.4024

640. rxn06752 (rxn06752_c2), EC 3.2.1.18
   H2O + GM2 <-> Neu5Ac + GA2  (cytosol_2)
   Genes: CCESR16_IDBA.bin.001.genome.CDS.1353

641. rxn06394 (rxn06394_c2), EC 3.2.1.18
   Neu5Ac + LacCer <-> H2O + GM3  (cytosol_2)
   Genes: CCESR16_IDBA.bin.001.genome.CDS.1353

642. rxn03467 (rxn03467_c2), EC 3.2.1.18
   H2O + GT1b <-> Neu5Ac + GD1b  (cytosol_2)
   Genes: CCESR16_IDBA.bin.001.genome.CDS.1353

643. rxn06760 (rxn06760_c2), EC 3.2.1.18
   Neu5Ac + GM1 <-> H2O + GD1a  (cytosol_2)
   Genes: CCESR16_IDBA.bin.001.genome.CDS.1353

644. rxn03185 (rxn03185_c2), EC 2.4.99.8
   CMP-N-acetylneuraminate + GD1a <-> CMP + H+ + GT1b  (cytosol_2)
   Genes: CCESR16_IDBA.bin.001.genome.CDS.5927

645. rxn06759 (rxn06759_c2), EC 2.4.99.8
   CMP-N-acetylneuraminate + GM1 <-> CMP + H+ + GD1b  (cytosol_2)
   Genes: CCESR16_IDBA.bin.001.genome.CDS.5927

646. ATP nucleoside phosphate phosphotransferase c2 (rxn05814_c2), EC 2.7.4.4
   ATP + Nucleoside phosphate <-> ADP + NDP  (cytosol_2)
   Genes: CCESR16_IDBA.bin.001.genome.CDS.3944

647. Tricarballylate oxidase c2 (rxn12500_c2)
   Ubiquinone-8 + tricarballylate <-> cis-Aconitate + Ubiquinol-8  (cytosol_2)
   Genes: CCESR16_IDBA.bin.001.genome.CDS.1361 and CCESR16_IDBA.bin.001.genome.CDS.1360

648. thiomorpholine 3 carboxylate NADP plus 5 6 oxidoreductase c2 (rxn03015_c2), EC 1.5.1.25
   NADP + Thiomorpholine 3-carboxylate <-> NADPH + H+ + 3,4-Dehydrothiomorpholine-3-carboxylate  (cytosol_2)
   Genes: CCESR16_IDBA.bin.001.genome.CDS.4270

649. thiomorpholine 3 carboxylate NAD plus 5 6 oxidoreductase c2 (rxn03014_c2), EC 1.5.1.25
   NAD + Thiomorpholine 3-carboxylate <-> NADH + H+ + 3,4-Dehydrothiomorpholine-3-carboxylate  (cytosol_2)
   Genes: CCESR16_IDBA.bin.001.genome.CDS.4270

650. FMNH2 dependent monooxygenase sulfoacetate c2 (rxn08471_c2)
   O2 + FMNH2 + Sulfoacetate -> H2O + Glyoxalate + FMN + H+ + Sulfite  (cytosol_2)
   Genes: CCESR16_IDBA.bin.001.genome.CDS.5223 or CCESR16_IDBA.bin.001.genome.CDS.4273

651. 2C methyl D erythritol 2 4 cyclodiphosphate dehydratase c2 (rxn05293_c2)
   NADH + H+ + 2-C-methyl-D-erythritol2-4-cyclodiphosphate -> H2O + NAD + 1-Hydroxy-2-methyl-2-butenyl 4-diphosphate  (cytosol_2)
   Genes: CCESR16_IDBA.bin.001.genome.CDS.269

652. rxn02687 (rxn02687_c2), EC 1.1.1.379, 1.2.1.-
   NAD + (R)-Mandelate <-> NADH + H+ + Benzoylformate  (cytosol_2)
   Genes: CCESR16_IDBA.bin.001.genome.CDS.3624

653. 14 methyl trans pentadec 2 enoyl ACP NADP plus oxidoreductase A specific c2 (rxn05432_c2), EC 1.3.1.0
   NADPH + H+ + 14-methyl-trans-pentadec-2-enoyl-ACP -> NADP + 14-methyl-pentadecanoyl-ACP  (cytosol_2)
   Genes: CCESR16_IDBA.bin.001.genome.CDS.4895

654. 2 Aryl 2 methylmalonate carboxy lyase c2 (rxn03509_c2), EC 4.1.1.76
   H+ + 2-Aryl-2-methylmalonate <-> CO2 + 2-Arylpropionate  (cytosol_2)
   Genes: CCESR16_IDBA.bin.001.genome.CDS.1489

655. reduced riboflavin NAD plus oxidoreductase c2 (rxn08521_c2), EC 1.5.1.30, 1.5.1.41
   NADH + 2 H+ + Riboflavin <-> NAD + Reduced riboflavin  (cytosol_2)
   Genes: CCESR16_IDBA.bin.001.genome.CDS.236

656. 10 methyl trans undec 2 enoyl ACP NADP plus oxidoreductase A specific c2 (rxn05424_c2), EC 1.3.1.0
   NADPH + H+ + 10-methyl-trans-undec-2-enoyl-ACP -> NADP + 10-methyl-undecanoyl-ACP  (cytosol_2)
   Genes: CCESR16_IDBA.bin.001.genome.CDS.4895

657. NAD kinase dTTP c2 (rxn10060_c2), EC 2.7.1.23
   NAD + TTP <-> NADP + H+ + dTDP  (cytosol_2)
   Genes: CCESR16_IDBA.bin.001.genome.CDS.3060

658. palmitoyl lipoteichoic acid synthesis n24 linked N acetylglucosamine substituted c2 (rxn10307_c2), EC 2.7.8.-
   24 UDP-N-acetylglucosamine + Palmitoyllipoteichoic acid (n=24), linked, unsubstituted <-> 24 UDP + Palmitoyllipoteichoic acid (n=24), linked, N-acetyl-D-glucosamine  (cytosol_2)
   Genes: CCESR16_IDBA.bin.001.genome.CDS.3686

659. methionyl aminopeptidase c2 (rxn12638_c2)
   H2O + gly-pro-L -> Glycine + L-Proline  (cytosol_2)
   Genes: (CCESR16_IDBA.bin.001.genome.CDS.5372 or CCESR16_IDBA.bin.001.genome.CDS.1731) or CCESR16_IDBA.bin.001.genome.CDS.4417 or CCESR16_IDBA.bin.001.genome.CDS.720 or CCESR16_IDBA.bin.001.genome.CDS.4243 or CCESR16_IDBA.bin.001.genome.CDS.4243

660. FACOAL150anteiso_c2 (rxn05248_c2), EC 6.2.1.3
   ATP + CoA + fa4 -> PPi + AMP + fa4coa  (cytosol_2)
   Genes: CCESR16_IDBA.bin.001.genome.CDS.3988 or CCESR16_IDBA.bin.001.genome.CDS.2314 or CCESR16_IDBA.bin.001.genome.CDS.1016 or CCESR16_IDBA.bin.001.genome.CDS.2288 or CCESR16_IDBA.bin.001.genome.CDS.2492 or CCESR16_IDBA.bin.001.genome.CDS.2289 or CCESR16_IDBA.bin.001.genome.CDS.2961 or CCESR16_IDBA.bin.001.genome.CDS.91 or CCESR16_IDBA.bin.001.genome.CDS.2016 or CCESR16_IDBA.bin.001.genome.CDS.3476 or CCESR16_IDBA.bin.001.genome.CDS.3033 or CCESR16_IDBA.bin.001.genome.CDS.3203 or CCESR16_IDBA.bin.001.genome.CDS.2532 or CCESR16_IDBA.bin.001.genome.CDS.3080 or CCESR16_IDBA.bin.001.genome.CDS.812 or CCESR16_IDBA.bin.001.genome.CDS.2822 or CCESR16_IDBA.bin.001.genome.CDS.695 or CCESR16_IDBA.bin.001.genome.CDS.2110 or CCESR16_IDBA.bin.001.genome.CDS.5988 or CCESR16_IDBA.bin.001.genome.CDS.1895 or CCESR16_IDBA.bin.001.genome.CDS.3168 or CCESR16_IDBA.bin.001.genome.CDS.3134 or CCESR16_IDBA.bin.001.genome.CDS.4775 or CCESR16_IDBA.bin.001.genome.CDS.3163 or CCESR16_IDBA.bin.001.genome.CDS.6001 or CCESR16_IDBA.bin.001.genome.CDS.807 or CCESR16_IDBA.bin.001.genome.CDS.462 or CCESR16_IDBA.bin.001.genome.CDS.4864 or CCESR16_IDBA.bin.001.genome.CDS.2938 or CCESR16_IDBA.bin.001.genome.CDS.2176

661. 8 methyl trans non 2 enoyl ACP NADP plus oxidoreductase A specific c2 (rxn05420_c2), EC 1.3.1.0
   NADPH + H+ + 8-methyl-trans-non-2-enoyl-ACP -> NADP + 8-methyl-nonanoyl-ACP  (cytosol_2)
   Genes: CCESR16_IDBA.bin.001.genome.CDS.4895

662. lactate oxidation c2 (rxn08792_c2), EC 1.1.2.3
   L-Lactate + Ubiquinone-8 -> Pyruvate + Ubiquinol-8  (cytosol_2)
   Genes: CCESR16_IDBA.bin.001.genome.CDS.3498

663. 6 methyl trans hept 2 enoyl ACP NADP plus oxidoreductase A specific c2 (rxn05416_c2), EC 1.3.1.0
   NADPH + H+ + 6-methyl-trans-hept-2-enoyl-ACP -> NADP + 6-methyl-heptanoyl-ACP  (cytosol_2)
   Genes: CCESR16_IDBA.bin.001.genome.CDS.4895

664. anteisopentadecanoyl lipoteichoic acid synthesis n24 linked N acetylglucosamine substituted c2 (rxn10314_c2), EC 2.7.8.-
   24 UDP-N-acetylglucosamine + Anteisopentadecanoyllipoteichoic acid (n=24), linked, unsubstituted <-> 24 UDP + Anteisopentadecanoyllipoteichoic acid (n=24), linked, N-acetyl-D-glucosamine  (cytosol_2)
   Genes: CCESR16_IDBA.bin.001.genome.CDS.3686

665. Biuret amidohydrolase c2 (rxn03848_c2), EC 3.5.1.84
   H2O + H+ + Biuret <-> CO2 + NH3 + Urea  (cytosol_2)
   Genes: CCESR16_IDBA.bin.001.genome.CDS.1746 or CCESR16_IDBA.bin.001.genome.CDS.4985

666. D ribose aldose ketose isomerase c2 (rxn00798_c2), EC 5.3.1.20
   D-Ribose <-> D-Ribulose  (cytosol_2)
   Genes: CCESR16_IDBA.bin.001.genome.CDS.3621

667. NCAIR synthetase and NCAIR mutase c2 (rxn05229_c2)
   ATP + H2CO3 + AIR -> ADP + Phosphate + H+ + 5'-Phosphoribosyl-4-carboxy-5-aminoimidazole  (cytosol_2)
   Genes: CCESR16_IDBA.bin.001.genome.CDS.4964 and CCESR16_IDBA.bin.001.genome.CDS.4965

668. FMN dependent monooxygenase hexanesulfonate c2 (rxn10067_c2)
   O2 + FMNH2 + hexanesulfonate -> H2O + FMN + H+ + Sulfite + hexanal  (cytosol_2)
   Genes: CCESR16_IDBA.bin.001.genome.CDS.4273 or CCESR16_IDBA.bin.001.genome.CDS.5223

669. 14 methyl trans pentadec 2 enoyl ACP NAD plus oxidoreductase A specific c2 (rxn05450_c2), EC 1.3.1.0
   NADH + H+ + 14-methyl-trans-pentadec-2-enoyl-ACP -> NAD + 14-methyl-pentadecanoyl-ACP  (cytosol_2)
   Genes: CCESR16_IDBA.bin.001.genome.CDS.4427

670. 4 amino 5 hydroxymethyl 2 methylpyrimidine synthetase c2 (rxn09997_c2)
   H2O + AIR <-> 0.5 O2 + Phosphate + H+ + Glycolaldehyde + Toxopyrimidine  (cytosol_2)
   Genes: CCESR16_IDBA.bin.001.genome.CDS.2653

671. Undecaprenyl diphospho N acetylmuramoyl N acetylglucosamine c2 (rxn03406_c2), EC 6.3.1.2
   ATP + NH3 + Undecaprenyl-diphospho-N-acetylmuramoyl-(N-acetylglucosamine)-L-alanyl-D-glutamyl-L-lysyl-D-alanyl-D-alanine -> ADP + Phosphate + H+ + Undecaprenyl-diphospho-N-acetylmuramoyl-(N-acetylglucosamine)-L-alanyl-D-glutaminyl-L-lysyl-D-alanyl-D-alanine  (cytosol_2)
   Genes: CCESR16_IDBA.bin.001.genome.CDS.5852

672. 10 methyl trans undec 2 enoyl ACP NAD plus oxidoreductase A specific c2 (rxn05448_c2), EC 1.3.1.0
   NADH + H+ + 10-methyl-trans-undec-2-enoyl-ACP -> NAD + 10-methyl-undecanoyl-ACP  (cytosol_2)
   Genes: CCESR16_IDBA.bin.001.genome.CDS.4427

673. 6 methyl trans hept 2 enoyl ACP NAD plus oxidoreductase A specific c2 (rxn05446_c2), EC 1.3.1.0
   NADH + H+ + 6-methyl-trans-hept-2-enoyl-ACP -> NAD + 6-methyl-heptanoyl-ACP  (cytosol_2)
   Genes: CCESR16_IDBA.bin.001.genome.CDS.4427

674. Guanylate kinase c2 (rxn09562_c2)
   H+ + dATP + GMP <-> GDP + dADP  (cytosol_2)
   Genes: CCESR16_IDBA.bin.001.genome.CDS.3944

675. rxn03282 (rxn03282_c2), EC 1.1.1.1
   NAD + 5beta-Cholestane-3alpha,7alpha,26-triol <-> NADH + H+ + 3alpha,7alpha-Dihydroxy-5beta-cholestan-26-al  (cytosol_2)
   Genes: CCESR16_IDBA.bin.001.genome.CDS.1625 or CCESR16_IDBA.bin.001.genome.CDS.5595 or CCESR16_IDBA.bin.001.genome.CDS.3260 or CCESR16_IDBA.bin.001.genome.CDS.2177 or CCESR16_IDBA.bin.001.genome.CDS.543 or CCESR16_IDBA.bin.001.genome.CDS.153

676. acyl CoA dehydrogenase octanoyl CoA c2 (rxn10011_c2)
   NADH + H+ + (2E)-Octenoyl-CoA -> NAD + Octanoyl-CoA  (cytosol_2)
   Genes: CCESR16_IDBA.bin.001.genome.CDS.6063 or CCESR16_IDBA.bin.001.genome.CDS.5537 or CCESR16_IDBA.bin.001.genome.CDS.2531 or CCESR16_IDBA.bin.001.genome.CDS.3432 or CCESR16_IDBA.bin.001.genome.CDS.3079

677. RNA transcription c2 (rxn13784_c2)
   -> RNA transcription  (cytosol_2)
   Genes: CCESR16_IDBA.bin.001.genome.CDS.1993 and CCESR16_IDBA.bin.001.genome.CDS.1173 and CCESR16_IDBA.bin.001.genome.CDS.4909 and CCESR16_IDBA.bin.001.genome.CDS.516 and CCESR16_IDBA.bin.001.genome.CDS.4567 and unknown gene and CCESR16_IDBA.bin.001.genome.CDS.3601 and CCESR16_IDBA.bin.001.genome.CDS.1172 and CCESR16_IDBA.bin.001.genome.CDS.6022 and CCESR16_IDBA.bin.001.genome.CDS.5727 and CCESR16_IDBA.bin.001.genome.CDS.4434 and CCESR16_IDBA.bin.001.genome.CDS.6126 and CCESR16_IDBA.bin.001.genome.CDS.4267

678. rxn02260 (rxn02260_c2), EC 3.1.2.4, 6.2.1.-
   ADP + Phosphate + 3-Hydroxypropanoyl-CoA <-> ATP + CoA + H+ + Hydracrylic acid  (cytosol_2)
   Genes: CCESR16_IDBA.bin.001.genome.CDS.6446

679. Ferrocytochrome c oxygen oxidoreductase c2 (rxn00058_c2), EC 1.7.2.1, 1.9.3.1
   O2 + 4 H+ + 4 Cytochrome c2+ <-> 2 H2O + 4 Cytochrome c3+  (cytosol_2)
   Genes: (CCESR16_IDBA.bin.001.genome.CDS.512 or CCESR16_IDBA.bin.001.genome.CDS.2063 or CCESR16_IDBA.bin.001.genome.CDS.2983) or CCESR16_IDBA.bin.001.genome.CDS.4334 or (CCESR16_IDBA.bin.001.genome.CDS.511 or CCESR16_IDBA.bin.001.genome.CDS.2064) or CCESR16_IDBA.bin.001.genome.CDS.4333 or CCESR16_IDBA.bin.001.genome.CDS.4332 or CCESR16_IDBA.bin.001.genome.CDS.4331 or (CCESR16_IDBA.bin.001.genome.CDS.507 or CCESR16_IDBA.bin.001.genome.CDS.2064)

680. thiol containing reductant hydroperoxide oxidoreductase c2 (rxn12013_c2), EC 1.11.1.15
   2 RSH + ROOH <-> H2O + Alcohol + R-S-S-R  (cytosol_2)
   Genes: CCESR16_IDBA.bin.001.genome.CDS.2132

681. ATP protein L tyrosine O phosphotransferase c2 (rxn06181_c2), EC 2.7.10.1, 2.7.10.2, 2.7.12.1
   ATP + Protein tyrosine <-> ADP + Protein tyrosine phosphate  (cytosol_2)
   Genes: CCESR16_IDBA.bin.001.genome.CDS.4481

682. alpha D Hexose 1 phosphate 1 6 phosphomutase c2 (rxn02379_c2), EC 5.4.2.2
   alpha-D-Hexose 1-phosphate <-> alpha-D-Hexose 6-phosphate  (cytosol_2)
   Genes: CCESR16_IDBA.bin.001.genome.CDS.721

683. aminopeptidase (rxn12643_c2), EC 3.4.13.18
   H2O + Ala-Leu -> L-Alanine + L-Leucine  (cytosol_2)
   Genes: (CCESR16_IDBA.bin.001.genome.CDS.1731 or CCESR16_IDBA.bin.001.genome.CDS.5372) or CCESR16_IDBA.bin.001.genome.CDS.4417 or CCESR16_IDBA.bin.001.genome.CDS.720 or CCESR16_IDBA.bin.001.genome.CDS.4243 or CCESR16_IDBA.bin.001.genome.CDS.4243

684. 3 5 Cyclic nucleotide 5 nucleotidohydrolase c2 (rxn02334_c2), EC 3.1.4.17
   H2O + 3',5'-Cyclic nucleotide <-> Nucleoside 5'-phosphate  (cytosol_2)
   Genes: CCESR16_IDBA.bin.001.genome.CDS.3420

685. Secondary_c2 (rxn05872_c2), EC 1.1.1.1
   NAD + Secondary alcohol <-> NADH + H+ + Ketone  (cytosol_2)
   Genes: CCESR16_IDBA.bin.001.genome.CDS.153 or CCESR16_IDBA.bin.001.genome.CDS.1625 or CCESR16_IDBA.bin.001.genome.CDS.2177 or CCESR16_IDBA.bin.001.genome.CDS.543 or CCESR16_IDBA.bin.001.genome.CDS.3260 or CCESR16_IDBA.bin.001.genome.CDS.5595

686. acyl CoA dehydrogenase tetradecanoyl CoA c2 (rxn10014_c2)
   NADH + H+ + (2E)-Tetradecenoyl-CoA -> NAD + Myristoyl-CoA  (cytosol_2)
   Genes: CCESR16_IDBA.bin.001.genome.CDS.5537 or CCESR16_IDBA.bin.001.genome.CDS.6063 or CCESR16_IDBA.bin.001.genome.CDS.3079 or CCESR16_IDBA.bin.001.genome.CDS.3432 or CCESR16_IDBA.bin.001.genome.CDS.2531

687. FACOAL170anteiso_c2 (rxn05251_c2), EC 6.2.1.3
   ATP + CoA + fa12 -> PPi + AMP + fa12coa  (cytosol_2)
   Genes: CCESR16_IDBA.bin.001.genome.CDS.1895 or CCESR16_IDBA.bin.001.genome.CDS.3168 or CCESR16_IDBA.bin.001.genome.CDS.695 or CCESR16_IDBA.bin.001.genome.CDS.2110 or CCESR16_IDBA.bin.001.genome.CDS.5988 or CCESR16_IDBA.bin.001.genome.CDS.4864 or CCESR16_IDBA.bin.001.genome.CDS.2938 or CCESR16_IDBA.bin.001.genome.CDS.2176 or CCESR16_IDBA.bin.001.genome.CDS.4775 or CCESR16_IDBA.bin.001.genome.CDS.3134 or CCESR16_IDBA.bin.001.genome.CDS.6001 or CCESR16_IDBA.bin.001.genome.CDS.3163 or CCESR16_IDBA.bin.001.genome.CDS.462 or CCESR16_IDBA.bin.001.genome.CDS.807 or CCESR16_IDBA.bin.001.genome.CDS.2289 or CCESR16_IDBA.bin.001.genome.CDS.2961 or CCESR16_IDBA.bin.001.genome.CDS.91 or CCESR16_IDBA.bin.001.genome.CDS.3988 or CCESR16_IDBA.bin.001.genome.CDS.1016 or CCESR16_IDBA.bin.001.genome.CDS.2314 or CCESR16_IDBA.bin.001.genome.CDS.2288 or CCESR16_IDBA.bin.001.genome.CDS.2492 or CCESR16_IDBA.bin.001.genome.CDS.2532 or CCESR16_IDBA.bin.001.genome.CDS.3080 or CCESR16_IDBA.bin.001.genome.CDS.812 or CCESR16_IDBA.bin.001.genome.CDS.2822 or CCESR16_IDBA.bin.001.genome.CDS.2016 or CCESR16_IDBA.bin.001.genome.CDS.3476 or CCESR16_IDBA.bin.001.genome.CDS.3203 or CCESR16_IDBA.bin.001.genome.CDS.3033

688. Protein biosynthesis c2 (rxn13782_c2)
   -> Protein biosynthesis  (cytosol_2)
   Genes: CCESR16_IDBA.bin.001.genome.CDS.4923 and CCESR16_IDBA.bin.001.genome.CDS.4910 and (CCESR16_IDBA.bin.001.genome.CDS.4913 or CCESR16_IDBA.bin.001.genome.CDS.1132) and CCESR16_IDBA.bin.001.genome.CDS.2141 and CCESR16_IDBA.bin.001.genome.CDS.2682 and CCESR16_IDBA.bin.001.genome.CDS.6290 and CCESR16_IDBA.bin.001.genome.CDS.5497 and CCESR16_IDBA.bin.001.genome.CDS.3294 and CCESR16_IDBA.bin.001.genome.CDS.4920 and CCESR16_IDBA.bin.001.genome.CDS.2136 and CCESR16_IDBA.bin.001.genome.CDS.1175 and CCESR16_IDBA.bin.001.genome.CDS.4919 and CCESR16_IDBA.bin.001.genome.CDS.5653 and CCESR16_IDBA.bin.001.genome.CDS.2138 and CCESR16_IDBA.bin.001.genome.CDS.4122 and CCESR16_IDBA.bin.001.genome.CDS.3440 and CCESR16_IDBA.bin.001.genome.CDS.2565 and CCESR16_IDBA.bin.001.genome.CDS.2145 and CCESR16_IDBA.bin.001.genome.CDS.6289 and CCESR16_IDBA.bin.001.genome.CDS.4918 and CCESR16_IDBA.bin.001.genome.CDS.4916 and CCESR16_IDBA.bin.001.genome.CDS.6021 and CCESR16_IDBA.bin.001.genome.CDS.3441 and CCESR16_IDBA.bin.001.genome.CDS.4911 and CCESR16_IDBA.bin.001.genome.CDS.6045 and CCESR16_IDBA.bin.001.genome.CDS.4921 and CCESR16_IDBA.bin.001.genome.CDS.2137 and CCESR16_IDBA.bin.001.genome.CDS.6292 and CCESR16_IDBA.bin.001.genome.CDS.6291 and CCESR16_IDBA.bin.001.genome.CDS.4124 and CCESR16_IDBA.bin.001.genome.CDS.2135 and CCESR16_IDBA.bin.001.genome.CDS.3775 and CCESR16_IDBA.bin.001.genome.CDS.3586 and CCESR16_IDBA.bin.001.genome.CDS.2142 and CCESR16_IDBA.bin.001.genome.CDS.6173 and CCESR16_IDBA.bin.001.genome.CDS.5650 and CCESR16_IDBA.bin.001.genome.CDS.3813 and CCESR16_IDBA.bin.001.genome.CDS.4123 and CCESR16_IDBA.bin.001.genome.CDS.2742 and CCESR16_IDBA.bin.001.genome.CDS.4983 and CCESR16_IDBA.bin.001.genome.CDS.2641 and CCESR16_IDBA.bin.001.genome.CDS.3334 and CCESR16_IDBA.bin.001.genome.CDS.5651 and CCESR16_IDBA.bin.001.genome.CDS.1992 and CCESR16_IDBA.bin.001.genome.CDS.1297 and unknown gene and CCESR16_IDBA.bin.001.genome.CDS.2140 and CCESR16_IDBA.bin.001.genome.CDS.270 and CCESR16_IDBA.bin.001.genome.CDS.1174 and CCESR16_IDBA.bin.001.genome.CDS.347 and CCESR16_IDBA.bin.001.genome.CDS.752 and CCESR16_IDBA.bin.001.genome.CDS.6287 and CCESR16_IDBA.bin.001.genome.CDS.2133 and CCESR16_IDBA.bin.001.genome.CDS.2134 and CCESR16_IDBA.bin.001.genome.CDS.6024 and CCESR16_IDBA.bin.001.genome.CDS.3814 and CCESR16_IDBA.bin.001.genome.CDS.4922 and CCESR16_IDBA.bin.001.genome.CDS.2683 and CCESR16_IDBA.bin.001.genome.CDS.4915 and unknown gene and (CCESR16_IDBA.bin.001.genome.CDS.4898 or CCESR16_IDBA.bin.001.genome.CDS.4917) and CCESR16_IDBA.bin.001.genome.CDS.3186 and CCESR16_IDBA.bin.001.genome.CDS.3459 and CCESR16_IDBA.bin.001.genome.CDS.2139 and CCESR16_IDBA.bin.001.genome.CDS.3615 and CCESR16_IDBA.bin.001.genome.CDS.4924 and CCESR16_IDBA.bin.001.genome.CDS.4912 and CCESR16_IDBA.bin.001.genome.CDS.4908 and CCESR16_IDBA.bin.001.genome.CDS.1176 and CCESR16_IDBA.bin.001.genome.CDS.3427 and CCESR16_IDBA.bin.001.genome.CDS.2745 and CCESR16_IDBA.bin.001.genome.CDS.2560 and CCESR16_IDBA.bin.001.genome.CDS.3185 and CCESR16_IDBA.bin.001.genome.CDS.2892 and CCESR16_IDBA.bin.001.genome.CDS.5426 and CCESR16_IDBA.bin.001.genome.CDS.6201 and CCESR16_IDBA.bin.001.genome.CDS.2566

689. ATP anthranilate N adenylyltransferase c2 (rxn00721_c2), EC 2.7.7.55
   ATP + Anthranilate <-> PPi + H+ + N-Adenylylanthranilate  (cytosol_2)
   Genes: CCESR16_IDBA.bin.001.genome.CDS.1732

690. Octodecanoyl ACP NADP plus oxidoreductase A specific c2 (rxn05463_c2), EC 1.3.1.0
   NADPH + H+ + trans-Octodec-2-enoyl-ACP -> NADP + Octodecanoyl-ACP  (cytosol_2)
   Genes: CCESR16_IDBA.bin.001.genome.CDS.4895

691. L valine carboxy lyase 2 methylpropanamine forming c2 (rxn01046_c2), EC 4.1.1.14
   H+ + L-Valine <-> CO2 + Isobutylamine  (cytosol_2)
   Genes: CCESR16_IDBA.bin.001.genome.CDS.4425

692. Lysophospholipase L2 2 acylglycerophosphoglycerol n C14 1 c2 (rxn08847_c2), EC 3.1.1.5
   H2O + 2-Acyl-sn-glycero-3-phosphoglycerol tetradec-7-enoyl -> H+ + Glycerophosphoglycerol + tetradecenoate  (cytosol_2)
   Genes: CCESR16_IDBA.bin.001.genome.CDS.960 or CCESR16_IDBA.bin.001.genome.CDS.5168 or CCESR16_IDBA.bin.001.genome.CDS.4962

693. iron III dicitrate transport via ABC system c2 (rxn05557_c2)
   H2O [cytosol_2] + ATP [cytosol_2] + 2 Citrate [extracellular_0] + fe3 [extracellular_0] -> ADP [cytosol_2] + Phosphate [cytosol_2] + H+ [cytosol_2] + 2 Citrate [cytosol_2] + fe3 [cytosol_2]
   Genes: CCESR16_IDBA.bin.001.genome.CDS.2836

694. citrate hydroxymutase c2 (rxn00973_c2), EC 4.2.1.3
   Citrate <-> Isocitrate  (cytosol_2)
   Genes: CCESR16_IDBA.bin.001.genome.CDS.6061 and unknown gene and CCESR16_IDBA.bin.001.genome.CDS.2222 and unknown genes

695. 4 methyl trans pent 2 enoyl ACP NADP plus oxidoreductase A specific c2 (rxn05412_c2), EC 1.3.1.0
   NADPH + H+ + 4-methyl-trans-pent-2-enoyl-ACP -> NADP + 4-methyl-pentanoyl-ACP  (cytosol_2)
   Genes: CCESR16_IDBA.bin.001.genome.CDS.4895

696. 12 methyl trans tridec 2 enoyl ACP NADP plus oxidoreductase A specific c2 (rxn05428_c2), EC 1.3.1.0
   NADPH + H+ + 12-methyl-trans-tridec-2-enoyl-ACP -> NADP + 12-methyl-tridecanoyl-ACP  (cytosol_2)
   Genes: CCESR16_IDBA.bin.001.genome.CDS.4895

697. acyl CoA dehydrogenase hexadecanoyl CoA c2 (rxn05732_c2)
   NADH + H+ + (2E)-Hexadecenoyl-CoA -> NAD + Palmitoyl-CoA  (cytosol_2)
   Genes: CCESR16_IDBA.bin.001.genome.CDS.6063 or CCESR16_IDBA.bin.001.genome.CDS.5537 or CCESR16_IDBA.bin.001.genome.CDS.2531 or CCESR16_IDBA.bin.001.genome.CDS.3432 or CCESR16_IDBA.bin.001.genome.CDS.3079

698. Sepiapterin aminohydrolase c2 (rxn02131_c2), EC 3.5.4.24
   H2O + H+ + Sepiapterin <-> NH3 + Xanthopterin-B2  (cytosol_2)
   Genes: CCESR16_IDBA.bin.001.genome.CDS.4128

699. FMNH2 dependent monooxygenase butanesulfonate c2 (rxn08470_c2), EC 1.14.14.5
   O2 + FMNH2 + butanesulfonate -> H2O + FMN + H+ + Sulfite + Butanal  (cytosol_2)
   Genes: CCESR16_IDBA.bin.001.genome.CDS.4273 or CCESR16_IDBA.bin.001.genome.CDS.5223

700. acyl CoA dehydrogenase decanoyl CoA c2 (rxn10012_c2)
   NADH + H+ + (2E)-Decenoyl-CoA -> NAD + Decanoyl-CoA  (cytosol_2)
   Genes: CCESR16_IDBA.bin.001.genome.CDS.2531 or CCESR16_IDBA.bin.001.genome.CDS.3432 or CCESR16_IDBA.bin.001.genome.CDS.3079 or CCESR16_IDBA.bin.001.genome.CDS.6063 or CCESR16_IDBA.bin.001.genome.CDS.5537

701. UDPglucosamine 4 epimerase c2 (rxn02737_c2), EC 5.1.3.16
   UDP-glucosamine <-> UDP-galactosamine  (cytosol_2)
   Genes: CCESR16_IDBA.bin.001.genome.CDS.6168 or CCESR16_IDBA.bin.001.genome.CDS.927 or CCESR16_IDBA.bin.001.genome.CDS.5767

702. 3 Phospho D glyceroyl phosphate phosphohydrolase c2 (rxn01103_c2), EC 3.6.1.7
   H2O + 1,3-Bisphospho-D-glycerate -> Phosphate + H+ + 3-Phosphoglycerate  (cytosol_2)
   Genes: CCESR16_IDBA.bin.001.genome.CDS.2608

703. L lysine oxygen 6 oxidoreductase deaminating c2 (rxn07429_c2), EC 1.4.3.20
   H2O + O2 + L-Lysine <-> NH3 + H2O2 + 2-Aminoadipate 6-semialdehyde  (cytosol_2)
   Genes: CCESR16_IDBA.bin.001.genome.CDS.5111

704. 2 Acetolactate methylmutase c2 (rxn02187_c2), EC 5.4.99.3
   ALCTT <-> 2-Oxo-3-hydroxyisovalerate  (cytosol_2)
   Genes: CCESR16_IDBA.bin.001.genome.CDS.989

705. ATP erythritol 4 phosphotransferase c2 (rxn01754_c2), EC 2.7.1.27
   ATP + Phycite <-> ADP + D-Erythritol 4-phosphate  (cytosol_2)
   Genes: CCESR16_IDBA.bin.001.genome.CDS.1064

706. isopentadecanoyl lipoteichoic acid synthesis n24 linked N acetylglucosamine substituted c2 (rxn10313_c2), EC 2.7.8.-
   24 UDP-N-acetylglucosamine + Isopentadecanoyllipoteichoic acid (n=24), linked, unsubstituted <-> 24 UDP + Isopentadecanoyllipoteichoic acid (n=24), linked, N-acetyl-D-glucosamine  (cytosol_2)
   Genes: CCESR16_IDBA.bin.001.genome.CDS.3686

707. rxn04132 (rxn04132_c2)
   H2O + 5-Hydroxyisourate -> CO2 + H+ + (R)-Allantoin  (cytosol_2)
   Genes: unknown gene

708. nitric oxide NADPH2 oxygen oxidoreductase c2 (rxn03990_c2), EC 1.14.12.17
   NADH + 2 O2 + 2 NO <-> NAD + H+ + 2 Nitrate  (cytosol_2)
   Genes: CCESR16_IDBA.bin.001.genome.CDS.3107

709. nitric oxide NADPH2 oxygen oxidoreductase c2 (rxn03991_c2), EC 1.14.12.17
   NADPH + 2 O2 + 2 NO <-> NADP + H+ + 2 Nitrate  (cytosol_2)
   Genes: CCESR16_IDBA.bin.001.genome.CDS.3107

710. ATP viomycin O phosphotransferase c2 (rxn02576_c2), EC 2.7.1.103
   ATP + Viomycin <-> ADP + H+ + O-Phosphoviomycin  (cytosol_2)
   Genes: CCESR16_IDBA.bin.001.genome.CDS.402

711. Se Adenosylselenohomocysteine hydrolase c2 (rxn03378_c2), EC 3.3.1.1
   H2O + Se-Adenosylselenohomocysteine <-> Adenosine + Selenohomocysteine  (cytosol_2)
   Genes: CCESR16_IDBA.bin.001.genome.CDS.5550 or CCESR16_IDBA.bin.001.genome.CDS.951 or CCESR16_IDBA.bin.001.genome.CDS.4145 or CCESR16_IDBA.bin.001.genome.CDS.892 or CCESR16_IDBA.bin.001.genome.CDS.250 or CCESR16_IDBA.bin.001.genome.CDS.4143

712. Lysophospholipase L2 2 acylglycerophosphoethanolamine n C14 1 c2 (rxn08840_c2), EC 3.1.1.5
   H2O + 2-Acyl-sn-glycero-3-phosphoethanolamine tetradec-7-enoyl -> H+ + Glycerophosphoethanolamine + tetradecenoate  (cytosol_2)
   Genes: CCESR16_IDBA.bin.001.genome.CDS.4962 or CCESR16_IDBA.bin.001.genome.CDS.5168 or CCESR16_IDBA.bin.001.genome.CDS.960

713. NAD plus peptide diphthamide N ADP D ribosyltransferase c2 (rxn06577_c2), EC 2.4.2.36
   NAD + Diphthamide <-> H+ + Nicotinamide + EF-2 N-(ADP-D-ribosyl)diphthamide  (cytosol_2)
   Genes: CCESR16_IDBA.bin.001.genome.CDS.4989

714. ATP protein L histidine Npi phosphotransferase c2 (rxn06197_c2), EC 2.7.13.1
   ATP + Protein histidine <-> ADP + H+ + Protein N-pros-phosphohistidine  (cytosol_2)
   Genes: CCESR16_IDBA.bin.001.genome.CDS.703

715. isoheptadecanoyl lipoteichoic acid synthesis n24 linked N acetylglucosamine substituted c2 (rxn10310_c2), EC 2.7.8.-
   24 UDP-N-acetylglucosamine + Isoheptadecanoyllipoteichoic acid (n=24), linked, unsubstituted <-> 24 UDP + Isoheptadecanoyllipoteichoic acid (n=24), linked, N-acetyl-D-glucosamine  (cytosol_2)
   Genes: CCESR16_IDBA.bin.001.genome.CDS.3686